De Novo Triacylglycerol Biosynthesis TG(22:5(4Z,7Z,10Z,13Z,16Z)/18:1(9Z)/18:4(6Z,9Z,12Z,15Z)) (SMP0025508, PW026383)

Organism: Homo sapiens
Category: Metabolic

Summary
A triglyceride (TG, triacylglycerol, TAG, or triacylglyceride) is an ester derived from glycerol and three fatty acids. Triglycerides are the main constituents of body fat in humans and other animals, as well as vegetable fat. They are also present in the blood to enable the bidirectional transference of adipose fat and blood glucose from the liver, and are a major component of human skin oils. (Wikipedia) De novo biosynthesis of triglycerides is also known as the phosphatidic acid pathway, and it is mainly associated with the liver and adipose tissue. All membrane-localized enzymes are coloured dark green in the image. First, dihydroxyacetone phosphate (or glycerone phosphate) from glycolysis is used by the cytosolic enzyme glycerol-3-phosphate dehydrogenase [NAD(+)] to synthesize sn-glycerol 3-phosphate. Second, the mitochondrial outer membrane enzyme glycerol-3-phosphate acyltransferase esterifies an acyl-group to the sn-1 position of sn-glycerol 3-phosphate to form 1-acyl-sn-glycerol 3-phosphate (lysophosphatidic acid or LPA). The next three steps are localized to the endoplasmic reticulum membrane. The enzyme 1-acyl-sn-glycerol-3-phosphate acyltransferase converts LPA into phosphatidic acid (1,2-diacyl-sn-glycerol 3-phosphate) by esterifying an acyl-group to the sn-2 position of the glycerol backbone. Next, magnesium-dependent phosphatidate phosphatase catalyzes the conversion of phosphatidic acid into diacylglycerol. Last, the enzyme diacylglycerol O-acyltransferase synthesizes triacylglycerol from diacylglycerol and a fatty acyl-CoA.

Proteins
Glycerol-3-phosphate acyltransferase 1, mitochondrial (GPAM, Q9HCL2); Glycerol-3-phosphate dehydrogenase [NAD(+)], cytoplasmic (GPD1, P21695); 1-acyl-sn-glycerol-3-phosphate acyltransferase alpha (AGPAT1, Q99943); Diacylglycerol O-acyltransferase 1 (DGAT1, O75907); Phosphatidate phosphatase LPIN1 (LPIN1, Q14693)

Metabolites
Coenzyme A; DG(22:5(4Z,7Z,10Z,13Z,16Z)/18:1(9Z)/0:0); Dihydroxyacetone phosphate; Glycerol 3-phosphate; Hydrogen Ion; LPA(22:5(4Z,7Z,10Z,13Z,16Z)/0:0); NAD; NADH; Oleoyl-CoA; Osbondoyl-CoA; PA(22:5(4Z,7Z,10Z,13Z,16Z)/18:1(9Z)); Phosphate; Stearidonoyl-CoA; TG(22:5(4Z,7Z,10Z,13Z,16Z)/18:1(9Z)/18:4(6Z,9Z,12Z,15Z)); Water

Reactions
1. NADH + Dihydroxyacetone phosphate + Hydrogen Ion => NAD + Glycerol 3-phosphate; catalysed by Glycerol-3-phosphate dehydrogenase [NAD(+)], cytoplasmic (GPD1)
2. Osbondoyl-CoA + Glycerol 3-phosphate => Coenzyme A + LPA(22:5(4Z,7Z,10Z,13Z,16Z)/0:0); catalysed by Glycerol-3-phosphate acyltransferase 1, mitochondrial (GPAM)
3. Oleoyl-CoA + LPA(22:5(4Z,7Z,10Z,13Z,16Z)/0:0) => Coenzyme A + PA(22:5(4Z,7Z,10Z,13Z,16Z)/18:1(9Z)); catalysed by 1-acyl-sn-glycerol-3-phosphate acyltransferase alpha (AGPAT1)
4. PA(22:5(4Z,7Z,10Z,13Z,16Z)/18:1(9Z)) + Water => DG(22:5(4Z,7Z,10Z,13Z,16Z)/18:1(9Z)/0:0) + Phosphate; catalysed by Phosphatidate phosphatase LPIN1 (LPIN1)
5. DG(22:5(4Z,7Z,10Z,13Z,16Z)/18:1(9Z)/0:0) + Stearidonoyl-CoA => Coenzyme A + TG(22:5(4Z,7Z,10Z,13Z,16Z)/18:1(9Z)/18:4(6Z,9Z,12Z,15Z)); catalysed by Diacylglycerol O-acyltransferase 1 (DGAT1)

Linked pathways
Glycolysis via Dihydroxyacetone phosphate

References
PMID 18238778, PMID 21873652, PMID 16214399, PMID 8944226, PMID 24549054, PMID 7772607, PMID 14702039, PMID 17974005